reconA (resendislab/Modeling_Heterogeneity_Cancer_Metabolism_MICOM): Glutamate metabolism
Organism: Homo sapiens
6 reactions and 8 genes.

reaction | equation | compartment | EC | gene rule | PMID
L-alanine transaminase | 2-oxoglutarate(2-) + L-alanine <=> pyruvate + L-glutamate(1-) | cytoplasm | 2.6.1.2 | GPT2 or GPT | 11863375
glutamine synthetase | ammonium + ATP(4-) + L-glutamate(1-) => ADP(3-) + H+ + phosphate + L-glutamine | cytoplasm | 6.3.1.2 | LGSN or GLUL | -
carbamoyl-phosphate synthase (ammonia) (mitochondria | 2 ATP(4-) + hydrogencarbonate + ammonium => 2 H+ + 2 ADP(3-) + phosphate + carbamoyl phosphate(2-) | mitochondrion | 6.3.4.16 | CPS1 | 10347186, 12853138
1-pyrroline-5-carboxylate dehydrogenase, mitochondrial | 2 H2O + NAD(1-) + 1-pyrroline-5-carboxylate => H+ + NADH(2-) + L-glutamate(1-) | mitochondrion | 1.5.1.12 | ALDH4A1 | 8621661, 9700195
glutamate dehydrogenase (NAD) (mitochondrial) | H2O + NAD(1-) + L-glutamate(1-) <=> H+ + 2-oxoglutarate(2-) + NADH(2-) + ammonium | mitochondrion | 1.4.1.3 | GLUD1 or GLUD2 | 12324473, 3368458
glutamate dehydrogenase (NADP), mitochondrial | H2O + NADP(3-) + L-glutamate(1-) <=> H+ + NADPH(4-) + 2-oxoglutarate(2-) + ammonium | mitochondrion | 1.4.1.4 | GLUD1 or GLUD2 | 12324473, 3368458

Genes: GPT2, GPT, CPS1, LGSN, GLUL, GLUD1, GLUD2, ALDH4A1